A KEGG organism pathway
Organism: Halotalea alkalilenta (Prokaryotes > Bacteria > other Gammaproteobacteria > Halotalea)
Derived from the reference map by orthology, which does not show that the pathway is active here.
Only part of this genome's gene assignments is listed here.

Reaction sequence 1
Step 1: Pyruvate => (S)-2-Acetolactate. (S)-2-Acetolactate + CO2 <=> 2 Pyruvate (R00226, EC 2.2.1.6). Catalysed by acetolactate synthase I/II/III large subunit: A5892_19080; acetolactate synthase I/III small subunit: ilvH (A5892_19075).
Step 2: (S)-2-Acetolactate <=> 3-Hydroxy-3-methyl-2-oxobutanoic acid (R05071, EC 1.1.1.86). Catalysed by ketol-acid reductoisomerase: A5892_19070.
Step 3: 3-Hydroxy-3-methyl-2-oxobutanoic acid => (R)-2,3-Dihydroxy-3-methylbutanoate. (R)-2,3-Dihydroxy-3-methylbutanoate + NADP+ <=> 3-Hydroxy-3-methyl-2-oxobutanoic acid + NADPH + H+ (R04440, EC 1.1.1.86). Catalysed by ketol-acid reductoisomerase: A5892_19070.
  Alternative to steps 2-3: (S)-2-Acetolactate => (R)-2,3-Dihydroxy-3-methylbutanoate. (R)-2,3-Dihydroxy-3-methylbutanoate + NADP+ <=> (S)-2-Acetolactate + NADPH + H+ (R04439, EC 1.1.1.86). Catalysed by ketol-acid reductoisomerase: A5892_19070.
Step 4: (R)-2,3-Dihydroxy-3-methylbutanoate => 3-Methyl-2-oxobutanoic acid. (R)-2,3-Dihydroxy-3-methylbutanoate <=> 3-Methyl-2-oxobutanoic acid + H2O (R04441, EC 4.2.1.9). Catalysed by dihydroxy-acid dehydratase: A5892_16730.
Step 5: 3-Methyl-2-oxobutanoic acid <=> L-Valine. L-Valine + 2-Oxoglutarate <=> 3-Methyl-2-oxobutanoic acid + L-Glutamate (R01214, EC 2.6.1.42). Catalysed by branched-chain amino acid aminotransferase: A5892_05630.
Step 6: New starting compound: 2-Oxobutanoate => (S)-2-Aceto-2-hydroxybutanoate. Pyruvate + 2-Oxobutanoate <=> (S)-2-Aceto-2-hydroxybutanoate + CO2 (R08648, EC 2.2.1.6). Catalysed by acetolactate synthase I/II/III large subunit: A5892_19080; acetolactate synthase I/III small subunit: ilvH.
Step 7: (S)-2-Aceto-2-hydroxybutanoate <=> (R)-3-Hydroxy-3-methyl-2-oxopentanoate (R05069, EC 1.1.1.86). Catalysed by ketol-acid reductoisomerase: A5892_19070.
Step 8: (R)-3-Hydroxy-3-methyl-2-oxopentanoate => (R)-2,3-Dihydroxy-3-methylpentanoate. (R)-2,3-Dihydroxy-3-methylpentanoate + NADP+ <=> (R)-3-Hydroxy-3-methyl-2-oxopentanoate + NADPH + H+ (R05068, EC 1.1.1.86). Catalysed by ketol-acid reductoisomerase: A5892_19070.
Step 9: (R)-2,3-Dihydroxy-3-methylpentanoate => (S)-3-Methyl-2-oxopentanoic acid. (R)-2,3-Dihydroxy-3-methylpentanoate <=> (S)-3-Methyl-2-oxopentanoic acid + H2O (R05070, EC 4.2.1.9). Catalysed by dihydroxy-acid dehydratase: A5892_16730.
Step 10: (S)-3-Methyl-2-oxopentanoic acid <=> L-Isoleucine. L-Isoleucine + 2-Oxoglutarate <=> (S)-3-Methyl-2-oxopentanoic acid + L-Glutamate (R02199, EC 2.6.1.42). Catalysed by branched-chain amino acid aminotransferase: A5892_05630.

Reaction sequence 2
Step 1: L-Aspartate => 4-Phospho-L-aspartate. ATP + L-Aspartate <=> ADP + 4-Phospho-L-aspartate (R00480, EC 2.7.2.4). Catalysed by aspartate kinase: A5892_06620.
Step 2: 4-Phospho-L-aspartate => L-Aspartate 4-semialdehyde. L-Aspartate 4-semialdehyde + Orthophosphate + NADP+ <=> 4-Phospho-L-aspartate + NADPH + H+ (R02291, EC 1.2.1.11). Catalysed by aspartate-semialdehyde dehydrogenase: A5892_10245.
Step 3: L-Aspartate 4-semialdehyde => (2S,4S)-4-Hydroxy-2,3,4,5-tetrahydrodipicolinate. L-Aspartate 4-semialdehyde + Pyruvate <=> (2S,4S)-4-Hydroxy-2,3,4,5-tetrahydrodipicolinate + H2O (R10147, EC 4.3.3.7). Catalysed by 4-hydroxy-tetrahydrodipicolinate synthase: A5892_16125.
Step 4: (2S,4S)-4-Hydroxy-2,3,4,5-tetrahydrodipicolinate => 2,3,4,5-Tetrahydrodipicolinate. 2,3,4,5-Tetrahydrodipicolinate + NAD+ + H2O <=> (2S,4S)-4-Hydroxy-2,3,4,5-tetrahydrodipicolinate + NADH + H+ (R04198, EC 1.17.1.8). Catalysed by 4-hydroxy-tetrahydrodipicolinate reductase: A5892_00215. Alternatively: 2,3,4,5-Tetrahydrodipicolinate + NADP+ + H2O <=> (2S,4S)-4-Hydroxy-2,3,4,5-tetrahydrodipicolinate + NADPH + H+ (R04199, EC 1.17.1.8). Catalysed by 4-hydroxy-tetrahydrodipicolinate reductase: A5892_00215.
Step 5: 2,3,4,5-Tetrahydrodipicolinate => N-Succinyl-2-L-amino-6-oxoheptanedioate. Succinyl-CoA + 2,3,4,5-Tetrahydrodipicolinate + H2O <=> CoA + N-Succinyl-2-L-amino-6-oxoheptanedioate (R04365, EC 2.3.1.117). Catalysed by 2,3,4,5-tetrahydropyridine-2,6-dicarboxylate N-succinyltransferase: A5892_05175.
Step 6: N-Succinyl-2-L-amino-6-oxoheptanedioate => N-Succinyl-LL-2,6-diaminoheptanedioate. N-Succinyl-LL-2,6-diaminoheptanedioate + 2-Oxoglutarate <=> N-Succinyl-2-L-amino-6-oxoheptanedioate + L-Glutamate (R04475, EC 2.6.1.17). Catalysed by acetylornithine/N-succinyldiaminopimelate aminotransferase: A5892_17510.
Step 7: N-Succinyl-LL-2,6-diaminoheptanedioate => LL-2,6-Diaminoheptanedioate. N-Succinyl-LL-2,6-diaminoheptanedioate + H2O <=> Succinate + LL-2,6-Diaminoheptanedioate (R02734, EC 3.5.1.18). Catalysed by succinyl-diaminopimelate desuccinylase: A5892_05170.
Step 8: LL-2,6-Diaminoheptanedioate <=> meso-2,6-Diaminoheptanedioate (R02735, EC 5.1.1.7). Catalysed by diaminopimelate epimerase: A5892_04180.
Step 9: meso-2,6-Diaminoheptanedioate => L-Lysine. meso-2,6-Diaminoheptanedioate <=> L-Lysine + CO2 (R00451, EC 4.1.1.20). Catalysed by diaminopimelate decarboxylase: A5892_04185.

Reaction sequence 3
Step 1: 5-Phospho-alpha-D-ribose 1-diphosphate => 1-(5-Phospho-D-ribosyl)-ATP. 1-(5-Phospho-D-ribosyl)-ATP + Diphosphate <=> ATP + 5-Phospho-alpha-D-ribose 1-diphosphate (R01071, EC 2.4.2.17). Catalysed by ATP phosphoribosyltransferase: hisG (A5892_08630); ATP phosphoribosyltransferase regulatory subunit: A5892_07985.
Step 2: 1-(5-Phospho-D-ribosyl)-ATP => Phosphoribosyl-AMP. 1-(5-Phospho-D-ribosyl)-ATP + H2O <=> Phosphoribosyl-AMP + Diphosphate (R04035, EC 3.6.1.31). Catalysed by phosphoribosyl-ATP pyrophosphohydrolase: A5892_05395.
Step 3: Phosphoribosyl-AMP => 5-(5-Phospho-D-ribosylaminoformimino)-1-(5-phosphoribosyl)-imidazole-4-carboxamide. Phosphoribosyl-AMP + H2O <=> 5-(5-Phospho-D-ribosylaminoformimino)-1-(5-phosphoribosyl)-imidazole-4-carboxamide (R04037, EC 3.5.4.19). Catalysed by phosphoribosyl-AMP cyclohydrolase: A5892_12045.
Step 4: 5-(5-Phospho-D-ribosylaminoformimino)-1-(5-phosphoribosyl)-imidazole-4-carboxamide <=> N-(5'-Phospho-D-1'-ribulosylformimino)-5-amino-1-(5''-phospho-D-ribosyl)-4-imidazolecarboxamide (R04640, EC 5.3.1.16). Catalysed by phosphoribosylformimino-5-aminoimidazole carboxamide ribotide isomerase: A5892_00425.
Step 5: N-(5'-Phospho-D-1'-ribulosylformimino)-5-amino-1-(5''-phospho-D-ribosyl)-4-imidazolecarboxamide => D-erythro-1-(Imidazol-4-yl)glycerol 3-phosphate. N-(5'-Phospho-D-1'-ribulosylformimino)-5-amino-1-(5''-phospho-D-ribosyl)-4-imidazolecarboxamide + L-Glutamine <=> D-erythro-1-(Imidazol-4-yl)glycerol 3-phosphate + 1-(5'-Phosphoribosyl)-5-amino-4-imidazolecarboxamide + L-Glutamate (R04558, EC 4.3.2.10). Catalysed by imidazole glycerol-phosphate synthase subunit HisF: A5892_00430; imidazole glycerol-phosphate synthase subunit HisH: A5892_00420.
Step 6: D-erythro-1-(Imidazol-4-yl)glycerol 3-phosphate => 3-(Imidazol-4-yl)-2-oxopropyl phosphate. D-erythro-1-(Imidazol-4-yl)glycerol 3-phosphate <=> 3-(Imidazol-4-yl)-2-oxopropyl phosphate + H2O (R03457, EC 4.2.1.19). Catalysed by imidazoleglycerol-phosphate dehydratase: A5892_00415.
Step 7: 3-(Imidazol-4-yl)-2-oxopropyl phosphate => L-Histidinol phosphate. L-Histidinol phosphate + 2-Oxoglutarate <=> 3-(Imidazol-4-yl)-2-oxopropyl phosphate + L-Glutamate (R03243, EC 2.6.1.9). Catalysed by histidinol-phosphate aminotransferase: A5892_00465, A5892_03860, A5892_19270.
Step 8: L-Histidinol phosphate => L-Histidinol. L-Histidinol phosphate + H2O <=> L-Histidinol + Orthophosphate (R03013, EC 3.1.3.15). Catalysed by histidinol-phosphatase: A5892_19205; histidinol-phosphatase: A5892_16665.
Step 9: L-Histidinol => L-Histidinal. L-Histidinol + NAD+ <=> L-Histidinal + NADH + H+ (R03012, EC 1.1.1.23). Catalysed by histidinol dehydrogenase: A5892_08635.
Step 10: L-Histidinal => L-Histidine. L-Histidinal + H2O + NAD+ <=> L-Histidine + NADH + H+ (R01163, EC 1.1.1.23). Catalysed by histidinol dehydrogenase: A5892_08635.

Reaction sequence 4
Step 1: Phosphoenolpyruvate + D-Erythrose 4-phosphate => 2-Dehydro-3-deoxy-D-arabino-heptonate 7-phosphate. Phosphoenolpyruvate + D-Erythrose 4-phosphate + H2O <=> 2-Dehydro-3-deoxy-D-arabino-heptonate 7-phosphate + Orthophosphate (R01826, EC 2.5.1.54). Catalysed by 3-deoxy-7-phosphoheptulonate synthase: A5892_05305, A5892_11300.
Step 2: 2-Dehydro-3-deoxy-D-arabino-heptonate 7-phosphate => 3-Dehydroquinate. 2-Dehydro-3-deoxy-D-arabino-heptonate 7-phosphate <=> 3-Dehydroquinate + Orthophosphate (R03083, EC 4.2.3.4). Catalysed by 3-dehydroquinate synthase: A5892_05530.
Step 3: 3-Dehydroquinate => 3-Dehydroshikimate. 3-Dehydroquinate <=> 3-Dehydroshikimate + H2O (R03084, EC 4.2.1.10). Catalysed by 3-dehydroquinate dehydratase II: A5892_01070.
Step 4: 3-Dehydroshikimate => Shikimate. Shikimate + NADP+ <=> 3-Dehydroshikimate + NADPH + H+ (R02413, EC 1.1.1.25). Catalysed by shikimate dehydrogenase: aroE (A5892_17390).
Step 5: Shikimate => Shikimate 3-phosphate. ATP + Shikimate <=> ADP + Shikimate 3-phosphate (R02412, EC 2.7.1.71). Catalysed by shikimate kinase: aroK (A5892_05525).
Step 6: Shikimate 3-phosphate => 5-O-(1-Carboxyvinyl)-3-phosphoshikimate. Phosphoenolpyruvate + Shikimate 3-phosphate <=> Orthophosphate + 5-O-(1-Carboxyvinyl)-3-phosphoshikimate (R03460, EC 2.5.1.19). Catalysed by cyclohexadieny/prephenate dehydrogenase / 3-phosphoshikimate 1-carboxyvinyltransferase: A5892_08875.
Step 7: 5-O-(1-Carboxyvinyl)-3-phosphoshikimate => Chorismate. 5-O-(1-Carboxyvinyl)-3-phosphoshikimate <=> Chorismate + Orthophosphate (R01714, EC 4.2.3.5). Catalysed by chorismate synthase: A5892_10210.

Reaction sequence 5
Step 1: Chorismate => Anthranilate. Chorismate + Ammonia <=> Anthranilate + Pyruvate + H2O (R00985, EC 4.1.3.27). Catalysed by anthranilate synthase component I: A5892_15905; anthranilate synthase component II: A5892_15895. Alternatively: Chorismate + L-Glutamine <=> Anthranilate + Pyruvate + L-Glutamate (R00986, EC 4.1.3.27). Catalysed by anthranilate synthase component I: A5892_15905; anthranilate synthase component II: A5892_15895.
Step 2: Anthranilate => N-(5-Phospho-D-ribosyl)anthranilate. N-(5-Phospho-D-ribosyl)anthranilate + Diphosphate <=> Anthranilate + 5-Phospho-alpha-D-ribose 1-diphosphate (R01073, EC 2.4.2.18). Catalysed by anthranilate phosphoribosyltransferase: trpD (A5892_15890).
Step 3: N-(5-Phospho-D-ribosyl)anthranilate <=> 1-(2-Carboxyphenylamino)-1-deoxy-D-ribulose 5-phosphate (R03509, EC 5.3.1.24). Catalysed by phosphoribosylanthranilate isomerase: A5892_10255.
Step 4: 1-(2-Carboxyphenylamino)-1-deoxy-D-ribulose 5-phosphate => Indoleglycerol phosphate. 1-(2-Carboxyphenylamino)-1-deoxy-D-ribulose 5-phosphate <=> Indoleglycerol phosphate + CO2 + H2O (R03508, EC 4.1.1.48). Catalysed by indole-3-glycerol phosphate synthase: trpC (A5892_15885).
Step 5: Indoleglycerol phosphate => L-Tryptophan. L-Serine + Indoleglycerol phosphate <=> L-Tryptophan + D-Glyceraldehyde 3-phosphate + H2O (R02722, EC 4.2.1.20). Catalysed by tryptophan synthase alpha chain: trpA (A5892_18370); tryptophan synthase beta chain: A5892_18375.

Reaction sequence 6
Step 1: L-Glutamate => N-Acetyl-L-glutamate. Acetyl-CoA + L-Glutamate <=> CoA + N-Acetyl-L-glutamate (R00259, EC 2.3.1.1). Catalysed by glutamate N-acetyltransferase / amino-acid N-acetyltransferase: argJ (A5892_08800); amino-acid N-acetyltransferase: A5892_06925.
Step 2: N-Acetyl-L-glutamate => N-Acetyl-L-glutamate 5-phosphate. ATP + N-Acetyl-L-glutamate <=> ADP + N-Acetyl-L-glutamate 5-phosphate (R02649, EC 2.7.2.8). Catalysed by acetylglutamate kinase: A5892_18720.
Step 3: N-Acetyl-L-glutamate 5-phosphate => N-Acetyl-L-glutamate 5-semialdehyde. N-Acetyl-L-glutamate 5-semialdehyde + Orthophosphate + NADP+ <=> N-Acetyl-L-glutamate 5-phosphate + NADPH + H+ (R03443, EC 1.2.1.38). Catalysed by N-acetyl-gamma-glutamyl-phosphate reductase: A5892_02805.
Step 4: N-Acetyl-L-glutamate 5-semialdehyde => N-Acetylornithine. N-Acetylornithine + 2-Oxoglutarate <=> N-Acetyl-L-glutamate 5-semialdehyde + L-Glutamate (R02283, EC 2.6.1.11). Catalysed by acetylornithine/N-succinyldiaminopimelate aminotransferase: A5892_17510.
Step 5: N-Acetylornithine => L-Ornithine. N-Acetylornithine + H2O <=> Acetate + L-Ornithine (R00669, EC 3.5.1.16). Catalysed by acetylornithine deacetylase: A5892_03475, A5892_07565, A5892_09485. Alternatively: N-Acetylornithine + L-Glutamate <=> L-Ornithine + N-Acetyl-L-glutamate (R02282, EC 2.3.1.35). Catalysed by glutamate N-acetyltransferase / amino-acid N-acetyltransferase: argJ.

Reaction sequence 7
Step 1: Glycerone phosphate <=> D-Glyceraldehyde 3-phosphate. D-Glyceraldehyde 3-phosphate <=> Glycerone phosphate (R01015, EC 5.3.1.1). Catalysed by triosephosphate isomerase (TIM): A5892_00155.
Step 2: D-Glyceraldehyde 3-phosphate <=> 3-Phospho-D-glyceroyl phosphate. D-Glyceraldehyde 3-phosphate + Orthophosphate + NAD+ <=> 3-Phospho-D-glyceroyl phosphate + NADH + H+ (R01061, EC 1.2.1.12). Catalysed by glyceraldehyde 3-phosphate dehydrogenase (phosphorylating): A5892_03675, gapA (A5892_05940).
Step 3: 3-Phospho-D-glyceroyl phosphate <=> 3-Phospho-D-glycerate. ATP + 3-Phospho-D-glycerate <=> ADP + 3-Phospho-D-glyceroyl phosphate (R01512, EC 2.7.2.3). Catalysed by phosphoglycerate kinase: A5892_00770.
Step 4: 3-Phospho-D-glycerate <=> 2-Phospho-D-glycerate. 2-Phospho-D-glycerate <=> 3-Phospho-D-glycerate (R01518, EC 5.4.2.11). Catalysed by 2,3-bisphosphoglycerate-dependent phosphoglycerate mutase: gpmA (A5892_18705).
Step 5: 2-Phospho-D-glycerate <=> Phosphoenolpyruvate. 2-Phospho-D-glycerate <=> Phosphoenolpyruvate + H2O (R00658, EC 4.2.1.11). Catalysed by enolase 1/2/3: eno (A5892_06445).
Step 6: Phosphoenolpyruvate => Pyruvate. ATP + Pyruvate <=> ADP + Phosphoenolpyruvate (R00200, EC 2.7.1.40). Catalysed by pyruvate kinase: A5892_10790.

Reaction sequence 8
Step 1: L-Aspartate => 4-Phospho-L-aspartate. Reaction R00480 (A5892_06620), as in step 1 of reaction sequence 2.
Step 2: 4-Phospho-L-aspartate => L-Aspartate 4-semialdehyde. Reaction R02291 (A5892_10245), as in step 2 of reaction sequence 2.
Step 3: L-Aspartate 4-semialdehyde => L-Homoserine. L-Homoserine + NAD+ <=> L-Aspartate 4-semialdehyde + NADH + H+ (R01773, EC 1.1.1.3). Catalysed by homoserine dehydrogenase: A5892_18870. Alternatively: L-Homoserine + NADP+ <=> L-Aspartate 4-semialdehyde + NADPH + H+ (R01775, EC 1.1.1.3). Catalysed by homoserine dehydrogenase: A5892_18870.
Step 4: L-Homoserine => O-Phospho-L-homoserine. ATP + L-Homoserine <=> ADP + O-Phospho-L-homoserine (R01771, EC 2.7.1.39). Catalysed by homoserine kinase type II: A5892_04745.
Step 5: O-Phospho-L-homoserine => L-Threonine. O-Phospho-L-homoserine + H2O <=> L-Threonine + Orthophosphate (R01466, EC 4.2.3.1). Catalysed by threonine synthase: A5892_18865.

Reaction sequence 9
Step 1: D-Fructose 6-phosphate + D-Glyceraldehyde 3-phosphate <=> D-Erythrose 4-phosphate + D-Xylulose 5-phosphate (R01067, EC 2.2.1.1). Catalysed by transketolase: A5892_00765, A5892_04105, A5892_04110.
Step 2: D-Erythrose 4-phosphate + D-Fructose 6-phosphate <=> Sedoheptulose 7-phosphate + D-Glyceraldehyde 3-phosphate. Sedoheptulose 7-phosphate + D-Glyceraldehyde 3-phosphate <=> D-Erythrose 4-phosphate + D-Fructose 6-phosphate (R08575, EC 2.2.1.2). Catalysed by transaldolase: A5892_17910.
Step 3: Sedoheptulose 7-phosphate + D-Glyceraldehyde 3-phosphate <=> D-Ribose 5-phosphate + D-Xylulose 5-phosphate (R01641, EC 2.2.1.1). Catalysed by transketolase: A5892_00765, A5892_04105, A5892_04110.
Step 4: D-Xylulose 5-phosphate <=> D-Ribulose 5-phosphate. D-Ribulose 5-phosphate <=> D-Xylulose 5-phosphate (R01529, EC 5.1.3.1). Catalysed by ribulose-phosphate 3-epimerase: A5892_14045.
Step 5: D-Ribulose 5-phosphate <=> D-Ribose 5-phosphate. D-Ribose 5-phosphate <=> D-Ribulose 5-phosphate (R01056, EC 5.3.1.6). Catalysed by ribose 5-phosphate isomerase A: A5892_03360; ribose 5-phosphate isomerase B: A5892_00755, A5892_15490.

Reaction sequence 10
Step 1: Oxaloacetate + Acetyl-CoA => Citrate. Citrate + CoA <=> Acetyl-CoA + H2O + Oxaloacetate (R00351, EC 2.3.3.1, 2.3.3.5). Catalysed by citrate synthase: gltA (A5892_14320); 2-methylcitrate synthase: A5892_05760.
Step 2: Citrate => Isocitrate. Citrate <=> cis-Aconitate + H2O (R01325, EC 4.2.1.3). Catalysed by aconitate hydratase 2 / 2-methylisocitrate dehydratase: A5892_09670; aconitate hydratase A / 2-methylisocitrate dehydratase: A5892_05140. Then: Isocitrate <=> cis-Aconitate + H2O (R01900, EC 4.2.1.3). Catalysed by aconitate hydratase 2 / 2-methylisocitrate dehydratase: A5892_09670; aconitate hydratase A / 2-methylisocitrate dehydratase: A5892_05140. Alternatively: Citrate <=> Isocitrate (R01324, EC 4.2.1.3). Catalysed by aconitate hydratase 2 / 2-methylisocitrate dehydratase: A5892_09670; aconitate hydratase A / 2-methylisocitrate dehydratase: A5892_05140.
Step 3: Isocitrate => 2-Oxoglutarate. Isocitrate + NADP+ <=> Oxalosuccinate + NADPH + H+ (R01899, EC 1.1.1.42). Catalysed by isocitrate dehydrogenase: A5892_15405. Then: Oxalosuccinate <=> 2-Oxoglutarate + CO2 (R00268, EC 1.1.1.42). Catalysed by isocitrate dehydrogenase: A5892_15405. Alternatively: Isocitrate + NADP+ <=> 2-Oxoglutarate + CO2 + NADPH + H+ (R00267, EC 1.1.1.42). Catalysed by isocitrate dehydrogenase: A5892_15405. Alternatively: Isocitrate + NAD+ <=> 2-Oxoglutarate + CO2 + NADH + H+ (R00709, EC 1.1.1.41). Catalysed by isocitrate dehydrogenase (NAD+): A5892_01050.

Reaction sequence 11
Step 1: 3-Phospho-D-glycerate <=> 3-Phosphonooxypyruvate. 3-Phospho-D-glycerate + NAD+ <=> 3-Phosphonooxypyruvate + NADH + H+ (R01513, EC 1.1.1.95). Catalysed by D-3-phosphoglycerate dehydrogenase / 2-oxoglutarate reductase: A5892_03570, A5892_17185.
Step 2: 3-Phosphonooxypyruvate <=> O-Phospho-L-serine. O-Phospho-L-serine + 2-Oxoglutarate <=> 3-Phosphonooxypyruvate + L-Glutamate (R04173, EC 2.6.1.52). Catalysed by phosphoserine aminotransferase: A5892_08865.
Step 3: O-Phospho-L-serine => L-Serine. O-Phospho-L-serine + H2O <=> L-Serine + Orthophosphate (R00582, EC 3.1.3.3). Catalysed by phosphoserine phosphatase: A5892_07450.

Reaction sequence 12
Step 1: L-Glutamate => L-Glutamyl 5-phosphate. ATP + L-Glutamate <=> ADP + L-Glutamyl 5-phosphate (R00239, EC 2.7.2.11). Catalysed by glutamate 5-kinase: A5892_19170.
Step 2: L-Glutamyl 5-phosphate => L-Glutamate 5-semialdehyde. L-Glutamate 5-semialdehyde + Orthophosphate + NADP+ <=> L-Glutamyl 5-phosphate + NADPH + H+ (R03313, EC 1.2.1.41). Catalysed by glutamate-5-semialdehyde dehydrogenase: A5892_10690.
Step 3: L-Glutamate 5-semialdehyde => (S)-1-Pyrroline-5-carboxylate. L-Glutamate 5-semialdehyde <=> (S)-1-Pyrroline-5-carboxylate + H2O (R03314). Non-enzymatic.
Step 4: (S)-1-Pyrroline-5-carboxylate => L-Proline. L-Proline + NADP+ <=> (S)-1-Pyrroline-5-carboxylate + NADPH + H+ (R01251, EC 1.5.1.2). Catalysed by pyrroline-5-carboxylate reductase: A5892_00040.

Reaction sequence 13
Step 1: Carbamoyl phosphate + L-Ornithine => L-Citrulline. Carbamoyl phosphate + L-Ornithine <=> Orthophosphate + L-Citrulline (R01398, EC 2.1.3.3). Catalysed by ornithine carbamoyltransferase: A5892_02085.
Step 2: L-Citrulline + L-Aspartate => N-(L-Arginino)succinate. ATP + L-Citrulline + L-Aspartate <=> AMP + Diphosphate + N-(L-Arginino)succinate (R01954, EC 6.3.4.5). Catalysed by argininosuccinate synthase: A5892_03010.
Step 3: N-(L-Arginino)succinate => L-Arginine + Fumarate. N-(L-Arginino)succinate <=> Fumarate + L-Arginine (R01086, EC 4.3.2.1). Catalysed by argininosuccinate lyase: A5892_04195, A5892_11820.

Reaction sequence 14
Step 1: L-Serine => O-Acetyl-L-serine. L-Serine + Acetyl-CoA <=> O-Acetyl-L-serine + CoA (R00586, EC 2.3.1.30). Catalysed by serine O-acetyltransferase: A5892_01980, A5892_15050, A5892_17810.
Step 2: O-Acetyl-L-serine + Hydrogen sulfide => L-Cysteine. O-Acetyl-L-serine + Hydrogen sulfide <=> L-Cysteine + Acetate (R00897, EC 2.5.1.47). Catalysed by cysteine synthase: A5892_14905.

Reaction sequence 15 (genes listed for only part of it)
Step 1: L-Aspartate => 4-Phospho-L-aspartate. Reaction R00480 (A5892_06620), as in step 1 of reaction sequence 2.
Step 2: 4-Phospho-L-aspartate => L-Aspartate 4-semialdehyde. Reaction R02291 (A5892_10245), as in step 2 of reaction sequence 2.
Step 3: L-Aspartate 4-semialdehyde => L-Homoserine. Reaction R01773 (A5892_18870), as in step 3 of reaction sequence 8. Alternatively: Reaction R01775 (A5892_18870), as in step 3 of reaction sequence 8.
Step 4: L-Homoserine => O-Succinyl-L-homoserine. Succinyl-CoA + L-Homoserine <=> CoA + O-Succinyl-L-homoserine (R01777, EC 2.3.1.46). Catalysed by homoserine O-acetyltransferase/O-succinyltransferase: metX (A5892_00050).
Step 5: O-Succinyl-L-homoserine => L-Cystathionine. Reaction R03260.
Step 6: From the product of step 3: L-Homoserine => O-Phospho-L-homoserine. Reaction R01771 (A5892_04745), as in step 4 of reaction sequence 8.
Step 7: O-Phospho-L-homoserine => L-Cystathionine. Reaction R13363.
Step 8: L-Cystathionine => L-Homocysteine. L-Cystathionine + H2O <=> L-Homocysteine + Ammonia + Pyruvate (R01286, EC 4.4.1.13). Catalysed by cysteine-S-conjugate beta-lyase: A5892_17085; cysteine-S-conjugate beta-lyase: A5892_05130.
Step 9: L-Homocysteine => L-Methionine. 5-Methyltetrahydrofolate + L-Homocysteine <=> Tetrahydrofolate + L-Methionine (R00946, EC 2.1.1.13). Catalysed by 5-methyltetrahydrofolate--homocysteine methyltransferase: A5892_12125. Alternatively: 5-Methyltetrahydropteroyltri-L-glutamate + L-Homocysteine <=> Tetrahydropteroyltri-L-glutamate + L-Methionine (R04405, EC 2.1.1.14). Catalysed by 5-methyltetrahydropteroyltriglutamate--homocysteine methyltransferase: A5892_11750.

Reaction sequence 16
Step 1: Chorismate <=> Prephenate (R01715, EC 5.4.99.5). Catalysed by chorismate mutase: A5892_18275; chorismate mutase / prephenate dehydratase: A5892_08870.
Step 2: Prephenate => Phenylpyruvate. Prephenate <=> Phenylpyruvate + H2O + CO2 (R01373, EC 4.2.1.51, 4.2.1.91). Catalysed by cyclohexadienyl dehydratase: A5892_18630; chorismate mutase / prephenate dehydratase: A5892_08870.
Step 3: Phenylpyruvate => L-Phenylalanine. L-Phenylalanine + 2-Oxoglutarate <=> Phenylpyruvate + L-Glutamate (R00694, EC 2.6.1.1, 2.6.1.9). Catalysed by aspartate aminotransferase: A5892_04375, A5892_07805, A5892_12400, A5892_16455; aspartate aminotransferase: A5892_10300; histidinol-phosphate aminotransferase: A5892_00465, A5892_03860, A5892_19270.

Reaction sequence 17 (genes listed for only part of it)
Step 1: Pyruvate => (R)-2-Methylmalate. Reaction R07399.
Step 2: (R)-2-Methylmalate => 2-Methylmaleate. (R)-2-Methylmalate <=> 2-Methylmaleate + H2O (R03896, EC 4.2.1.35). Catalysed by 3-isopropylmalate/(R)-2-methylmalate dehydratase large subunit: A5892_10230; 3-isopropylmalate/(R)-2-methylmalate dehydratase small subunit: A5892_10235.
Step 3: 2-Methylmaleate => D-erythro-3-Methylmalate. 2-Methylmaleate + H2O <=> D-erythro-3-Methylmalate (R03898, EC 4.2.1.35). Catalysed by 3-isopropylmalate/(R)-2-methylmalate dehydratase large subunit: A5892_10230; 3-isopropylmalate/(R)-2-methylmalate dehydratase small subunit: A5892_10235.
Step 4: D-erythro-3-Methylmalate => 2-Oxobutanoate. 2-Oxobutanoate + CO2 + NADH + H+ <=> D-erythro-3-Methylmalate + NAD+ (R00994, EC 1.1.1.85). Catalysed by 3-isopropylmalate dehydrogenase: A5892_10240, A5892_13115.

Reaction sequence 18 (genes listed for only part of it)
Step 1: L-Methionine => S-Adenosyl-L-methionine. Orthophosphate + Diphosphate + S-Adenosyl-L-methionine <=> ATP + L-Methionine + H2O (R00177, EC 2.5.1.6). Catalysed by S-adenosylmethionine synthetase: A5892_00715.
Step 2: S-Adenosyl-L-methionine => S-Adenosyl-L-homocysteine. Reaction R10404.
Step 3: S-Adenosyl-L-homocysteine => S-Ribosyl-L-homocysteine. S-Adenosyl-L-homocysteine + H2O <=> S-Ribosyl-L-homocysteine + Adenine (R00194, EC 3.2.2.9). Catalysed by adenosylhomocysteine nucleosidase: A5892_00605, A5892_09710.
Step 4: S-Ribosyl-L-homocysteine => L-Homocysteine. S-Ribosyl-L-homocysteine <=> (S)-4,5-Dihydroxypentane-2,3-dione + L-Homocysteine (R01291, EC 4.4.1.21). Catalysed by S-ribosylhomocysteine lyase: A5892_09715.
Step 5: L-Homocysteine => L-Cystathionine. Reaction R10305.
Step 6: L-Cystathionine => L-Cysteine. Reaction R01001.

Reaction sequence 19 (genes listed for only part of it)
Step 1: D-Ribulose 5-phosphate + Formaldehyde <=> D-arabino-Hex-3-ulose 6-phosphate. Reaction R05338.
Step 2: D-arabino-Hex-3-ulose 6-phosphate <=> D-Fructose 6-phosphate. Reaction R05339.
Step 3: D-Fructose 6-phosphate <=> D-Fructose 1,6-bisphosphate. ATP + D-Fructose 6-phosphate <=> ADP + D-Fructose 1,6-bisphosphate (R00756, EC 2.7.1.11). Catalysed by ATP-dependent phosphofructokinase / diphosphate-dependent phosphofructokinase: A5892_10675.
Step 4: D-Fructose 1,6-bisphosphate <=> D-Glyceraldehyde 3-phosphate. D-Fructose 1,6-bisphosphate <=> Glycerone phosphate + D-Glyceraldehyde 3-phosphate (R01068, EC 4.1.2.13). Catalysed by fructose-bisphosphate aldolase, class II: A5892_00775; fructose-bisphosphate aldolase, class I: A5892_04915.

Further reactions
  N-Acetyl-L-citrulline => L-Citrulline. N-Acetyl-L-citrulline + H2O <=> Acetate + L-Citrulline (R09107, EC 3.5.1.16). Catalysed by acetylornithine deacetylase: A5892_03475, A5892_07565, A5892_09485.
  L-Threonine => 2-Oxobutanoate. L-Threonine <=> 2-Oxobutanoate + Ammonia (R00996, EC 4.3.1.19). Catalysed by threonine dehydratase: A5892_03365.
  Prephenate => 3-(4-Hydroxyphenyl)pyruvate. Prephenate + NAD+ <=> 3-(4-Hydroxyphenyl)pyruvate + CO2 + NADH + H+ (R01728, EC 1.3.1.12). Catalysed by cyclohexadieny/prephenate dehydrogenase / 3-phosphoshikimate 1-carboxyvinyltransferase: A5892_08875.
  3-(4-Hydroxyphenyl)pyruvate => L-Tyrosine. L-Tyrosine + 2-Oxoglutarate <=> 3-(4-Hydroxyphenyl)pyruvate + L-Glutamate (R00734, EC 2.6.1.1, 2.6.1.9). Catalysed by aspartate aminotransferase: A5892_04375, A5892_07805, A5892_12400, A5892_16455; aspartate aminotransferase: A5892_10300; histidinol-phosphate aminotransferase: A5892_00465, A5892_03860, A5892_19270.
  L-Arogenate => L-Tyrosine. L-Arogenate + NAD+ <=> L-Tyrosine + CO2 + NADH + H+ (R00732, EC 1.3.1.43). Catalysed by cyclohexadieny/prephenate dehydrogenase / 3-phosphoshikimate 1-carboxyvinyltransferase: A5892_08875.
  L-Arogenate => L-Phenylalanine. L-Arogenate <=> L-Phenylalanine + H2O + CO2 (R00691, EC 4.2.1.51, 4.2.1.91). Catalysed by cyclohexadienyl dehydratase: A5892_18630; chorismate mutase / prephenate dehydratase: A5892_08870.
  D-Ribose 5-phosphate => 5-Phospho-alpha-D-ribose 1-diphosphate. ATP + D-Ribose 5-phosphate <=> AMP + 5-Phospho-alpha-D-ribose 1-diphosphate (R01049, EC 2.7.6.1). Catalysed by ribose-phosphate pyrophosphokinase: A5892_08325.
  L-Aspartate 4-semialdehyde => L-2,4-Diaminobutanoate. L-Glutamate + L-Aspartate 4-semialdehyde <=> 2-Oxoglutarate + L-2,4-Diaminobutanoate (R06977, EC 2.6.1.76). Catalysed by diaminobutyrate-2-oxoglutarate transaminase: A5892_12675.
  Pyruvate => Oxaloacetate. ATP + Pyruvate + HCO3- <=> ADP + Orthophosphate + Oxaloacetate (R00344, EC 6.4.1.1). Catalysed by pyruvate carboxylase: A5892_08205.
  3-Methyl-2-oxobutanoic acid => alpha-Isopropylmalate. alpha-Isopropylmalate + CoA <=> Acetyl-CoA + 3-Methyl-2-oxobutanoic acid + H2O (R01213, EC 2.3.3.13). Catalysed by 2-isopropylmalate synthase: A5892_07465, A5892_13020.
  alpha-Isopropylmalate => (2R,3S)-3-Isopropylmalate. (2R,3S)-3-Isopropylmalate <=> alpha-Isopropylmalate (R10170, EC 4.2.1.33). Catalysed by 3-isopropylmalate/(R)-2-methylmalate dehydratase large subunit: A5892_10230; 3-isopropylmalate/(R)-2-methylmalate dehydratase small subunit: A5892_10235.
  (2R,3S)-3-Isopropylmalate => 4-Methyl-2-oxopentanoate. (2R,3S)-3-Isopropylmalate + NAD+ <=> 4-Methyl-2-oxopentanoate + CO2 + NADH + H+ (R10052, EC 1.1.1.85). Catalysed by 3-isopropylmalate dehydrogenase: A5892_10240, A5892_13115.
  L-Aspartate <=> Oxaloacetate. L-Aspartate + 2-Oxoglutarate <=> Oxaloacetate + L-Glutamate (R00355, EC 2.6.1.1). Catalysed by aspartate aminotransferase: A5892_04375, A5892_07805, A5892_12400, A5892_16455; aspartate aminotransferase: A5892_10300.
  L-Glutamate => L-Glutamine. ATP + L-Glutamate + Ammonia <=> ADP + Orthophosphate + L-Glutamine (R00253, EC 6.3.1.2). Catalysed by glutamine synthetase: glnA (A5892_00965), A5892_08405.
  L-Glutamine => L-Glutamate. 2 L-Glutamate + NADP+ <=> L-Glutamine + 2-Oxoglutarate + NADPH + H+ (R00114, EC 1.4.1.13). Catalysed by glutamate synthase (NADPH) large chain: gltB (A5892_05540); glutamate synthase (NADPH) small chain: A5892_05545.
  L-Threonine <=> Glycine. L-Threonine <=> Glycine + Acetaldehyde (R00751, EC 4.1.2.48). Catalysed by threonine aldolase: A5892_06160, A5892_14820.
  Glycine <=> L-Serine. 5,10-Methylenetetrahydrofolate + Glycine + H2O <=> Tetrahydrofolate + L-Serine (R00945, EC 2.1.2.1). Catalysed by glycine hydroxymethyltransferase: glyA (A5892_16895).
  L-Serine => Pyruvate. L-Serine <=> Pyruvate + Ammonia (R00220, EC 4.3.1.17, 4.3.1.19). Catalysed by L-serine dehydratase: A5892_14530; threonine dehydratase: A5892_03365.
  2-Oxoglutarate <=> L-Glutamate. L-Alanine + 2-Oxoglutarate <=> Pyruvate + L-Glutamate (R00258, EC 2.6.1.2). Catalysed by alanine-synthesizing transaminase: A5892_15275.
  (S)-1-Pyrroline-5-carboxylate => L-Proline. L-Proline + NAD+ <=> (S)-1-Pyrroline-5-carboxylate + NADH + H+ (R01248, EC 1.5.1.2). Catalysed by pyrroline-5-carboxylate reductase: A5892_00040.
  O-Phospho-L-serine => L-Cysteine. O-Phospho-L-serine + Hydrogen sulfide <=> L-Cysteine + Orthophosphate (R07274, EC 2.5.1.47). Catalysed by cysteine synthase: A5892_14905.
  O-Acetyl-L-serine => S-Sulfo-L-cysteine. O-Acetyl-L-serine + Thiosulfate <=> S-Sulfo-L-cysteine + Acetate (R03132, EC 2.5.1.144). Catalysed by S-sulfo-L-cysteine synthase (O-acetyl-L-serine-dependent): A5892_11360.
  L-Histidinol => L-Histidine. L-Histidinol + 2 NAD+ + H2O <=> L-Histidine + 2 NADH + 2 H+ (R01158, EC 1.1.1.23). Catalysed by histidinol dehydrogenase: A5892_08635.
  L-Leucine <=> 4-Methyl-2-oxopentanoate. L-Leucine + 2-Oxoglutarate <=> 4-Methyl-2-oxopentanoate + L-Glutamate (R01090, EC 2.6.1.42). Catalysed by branched-chain amino acid aminotransferase: A5892_05630.

This pathway is Biosynthesis of amino acids - Halotalea alkalilenta.
KEGG pathway haa01230
Class: Pathway map

Modules complete in this genome
  Valine/isoleucine biosynthesis, pyruvate => valine / 2-oxobutanoate => isoleucine (M00019)
  Serine biosynthesis, glycerate-3P => serine (M00020)
  Cysteine biosynthesis, serine => cysteine (M00021)
  Shikimate pathway, phosphoenolpyruvate + erythrose-4P => chorismate (M00022)
  Tryptophan biosynthesis, chorismate => tryptophan (M00023)
  Histidine biosynthesis, PRPP => histidine (M00026)
  Ornithine biosynthesis, glutamate => ornithine (M00028)
  Ectoine biosynthesis, aspartate => ectoine (M00033)
  Citrate cycle, first carbon oxidation, oxaloacetate => 2-oxoglutarate (M00010)
  Glycolysis, core module involving three-carbon compounds (M00002)
  PRPP biosynthesis, ribose-5P => PRPP (M00005)
  Pentose phosphate pathway, non-oxidative phase, fructose-6P => ribose-5P (M00007)
  Proline biosynthesis, glutamate => proline (M00015)
  Lysine biosynthesis, succinyl-DAP pathway, aspartate => lysine (M00016)
  Threonine biosynthesis, aspartate => homoserine => threonine (M00018)
  Isoleucine biosynthesis, threonine => 2-oxobutanoate => isoleucine (M00570)
  Leucine biosynthesis, 2-oxoisovalerate => 2-oxoisocaproate (M00432)
  Arginine biosynthesis, ornithine => arginine (M00844)
